Clostridium_innocuum_HFG2 (aitorres2/Analysis-of-Metabolic-Interactions-in-a-Synthetic-Consortium-Including-Butyrogenic-Gut-Microbes): poly(glycerol phosphate) wall teichoic acid biosynthesis
Organism: [Clostridium] innocuum
15 reactions and 49 genes.

1. ATP phosphohydrolase (protein-secreting) (rxn00062_c0), EC 7.1.2.2, 3.6.3.14
   H2O + ATP → Phosphate + H+ + ADP  (cytosol)
   Genes: ((contig_11_110269_108311 or contig_11_158357_156654 or contig_11_156628_154865 or contig_3_63412_64335 or contig_37_17208_17930 or contig_38_11075_9549 or contig_38_12825_11353 or contig_4_11974_10949 or contig_43_277762_278463 or contig_46_109657_108569 or contig_46_77492_75837 or contig_46_197492_196551 or contig_46_170017_168932 or contig_49_18570_16855 or contig_49_16796_14955 or contig_5_157743_155956 or contig_5_159310_157817 or contig_5_5984_4869 or contig_5_109684_108962 or contig_53_142167_140470 or contig_53_140440_138608 or contig_53_201718_201071 or contig_56_115081_113558 or contig_58_133653_135173 or contig_59_74147_72627 or contig_59_76066_74360 or contig_60_1836_2609 or contig_8_65766_64795 or contig_8_70852_70085 or contig_8_66776_65985 or contig_9_171154_170420 or contig_9_176067_175387 or contig_9_83547_82804) and (contig_21_3871_5373 or contig_30_58827_60539 or contig_9_99137_97776) and (contig_21_6246_7640 or contig_30_60576_61937) and (contig_28_10311_11300 or contig_30_54408_55442) and contig_3_117968_118708 and contig_30_62039_62632 and contig_35_33180_31609 and contig_35_34801_33314 and contig_59_89031_87790 and contig_59_7203_4408) or contig_59_34768_34073

2. CDP-glycerol:poly(glycerophosphate) glycerophosphotransferase (rxn10192_c0), EC 2.7.8.12
   45 CDPglycerol + N-Acetyl-beta-D-mannosaminyl-1,4-N-acetyl-D- glucosaminyldiphosphoundecaprenol ⇌ 45 H+ + 45 CMP + Prenol-45n teichoic acid  (cytosol)
   Genes: contig_59_31212_30130

3. Teichoic acid (unsubstituted) export (rxn10194_c0), EC 7.5.2.4, 3.6.3.40
   Prenol-45n teichoic acid + Peptidoglycan polymer (n-1 subunits) ⇌ H+ + Undecaprenylphosphate + glycerol teichoic acid (n=45), linked, unsubstituted  (cytosol)
   Genes: contig_59_34768_34073

4. UDP-N-acetyl-D-glucosamine:undecaprenyl-phosphate N-acetyl-D-glucosamine phosphotransferase (rxn08040_c0), EC 2.7.8.33
   UDP-N-acetylglucosamine + Undecaprenylphosphate ⇌ UMP + Undecaprenyl diphospho N-acetyl-glucosamine  (cytosol)
   Genes: contig_43_95191_94178

5. Teichoic acid (glucose substituted) export (rxn10195_c0), EC 7.5.2.4, 3.6.3.40
   Peptidoglycan polymer (n-1 subunits) + Prenol-45n teichoic acid-glucose substituted ⇌ H+ + Undecaprenylphosphate + glycerol teichoic acid (n=45), linked, glucose substituted  (cytosol)
   Genes: contig_59_34768_34073

6. Teichoic acid (D-alanine substituted) export (rxn10196_c0), EC 7.5.2.4, 3.6.3.40
   Peptidoglycan polymer (n-1 subunits) + Prenol-45n teichoic acid-alanine substituted ⇌ H+ + Undecaprenylphosphate + glycerol teichoic acid (n=45), linked, D-ala substituted  (cytosol)
   Genes: contig_59_34768_34073

7. palmitoyl-lipoteichoic acid synthesis (n=24), linked, unsubstituted (rxn10289_c0), EC 2.7.8.12
   24 CDPglycerol + Diglucosyl-1,2 dipalmitoylglycerol ⇌ 24 H+ + 24 CMP + Palmitoyllipoteichoic acid (n=24), linked, unsubstituted  (cytosol)
   Genes: contig_59_31212_30130

8. myristoyl-lipoteichoic acid synthesis (n=24), linked, unsubstituted (rxn10290_c0), EC 2.7.8.12
   24 CDPglycerol + Diglucosyl-1,2 dimyristoylglycerol ⇌ 24 H+ + 24 CMP + Myristoyllipoteichoic acid (n=24), linked, unsubstituted  (cytosol)
   Genes: contig_59_31212_30130

9. stearoyl-lipoteichoic acid synthesis (n=24), linked, unsubstituted (rxn10291_c0), EC 2.7.8.12
   24 CDPglycerol + Diglucosyl-1,2 distearoylglycerol ⇌ 24 H+ + 24 CMP + Stearoyllipoteichoic acid (n=24), linked, unsubstituted  (cytosol)
   Genes: contig_59_31212_30130

10. isoheptadecanoyl-lipoteichoic acid synthesis (n=24), linked, unsubstituted (rxn10292_c0), EC 2.7.8.12
   24 CDPglycerol + Diglucosyl-1,2 diisoheptadecanoylglycerol ⇌ 24 H+ + 24 CMP + Isoheptadecanoyllipoteichoic acid (n=24), linked, unsubstituted  (cytosol)
   Genes: contig_59_31212_30130

11. anteisoheptadecanoyl-lipoteichoic acid synthesis (n=24), linked, unsubstituted (rxn10293_c0), EC 2.7.8.12
   24 CDPglycerol + Diglucosyl-1,2 dianteisoheptadecanoylglycerol ⇌ 24 H+ + 24 CMP + Anteisoheptadecanoyllipoteichoic acid (n=24), linked, unsubstituted  (cytosol)
   Genes: contig_59_31212_30130

12. isotetradecanoyl-lipoteichoic acid synthesis (n=24), linked, unsubstituted (rxn10294_c0), EC 2.7.8.12
   24 CDPglycerol + Diglucosyl-1,2 diisotetradecanoylglycerol ⇌ 24 H+ + 24 CMP + Isotetradecanoyllipoteichoic acid (n=24), linked, unsubstituted  (cytosol)
   Genes: contig_59_31212_30130

13. isopentadecanoyl-lipoteichoic acid synthesis (n=24), linked, unsubstituted (rxn10295_c0), EC 2.7.8.12
   24 CDPglycerol + Diglucosyl-1,2 diisopentadecanoylglycerol ⇌ 24 H+ + 24 CMP + Isopentadecanoyllipoteichoic acid (n=24), linked, unsubstituted  (cytosol)
   Genes: contig_59_31212_30130

14. anteisopentadecanoyl-lipoteichoic acid synthesis (n=24), linked, unsubstituted (rxn10296_c0), EC 2.7.8.12
   24 CDPglycerol + Diglucosyl-1,2 dianteisopentadecanoylglycerol ⇌ 24 H+ + 24 CMP + Anteisopentadecanoyllipoteichoic acid (n=24), linked, unsubstituted  (cytosol)
   Genes: contig_59_31212_30130

15. isohexadecanoyl-lipoteichoic acid synthesis (n=24), linked, unsubstituted (rxn10297_c0), EC 2.7.8.12
   24 CDPglycerol + Diglucosyl-1,2 diisohexadecanoylglycerol ⇌ 24 H+ + 24 CMP + Isohexadecanoyllipoteichoic acid (n=24), linked, unsubstituted  (cytosol)
   Genes: contig_59_31212_30130